A KEGG organism pathway
Organism: Acinetobacter baumannii ZW85-1 (Prokaryotes > Bacteria > other Gammaproteobacteria > Acinetobacter)
The steps and any description are KEGG's general ones. This genome's genes are matched to them by orthology.

[Reactions]
  L-Methionine => S-Adenosyl-L-methionine. Orthophosphate + Diphosphate + S-Adenosyl-L-methionine <=> ATP + L-Methionine + H2O (R00177, EC 2.5.1.6). Catalysed by S-adenosylmethionine synthetase: P795_9580.
  3-Dehydroshikimate => 3,5-Dehydroshikimate. 3-Dehydroshikimate + NADP+ <=> 3,5-Dehydroshikimate + NADPH + H+ (R12885, EC 1.1.1.25). Catalysed by shikimate dehydrogenase: P795_1860.

The pathway described above: Biosynthesis of various plant secondary metabolites - Acinetobacter baumannii ZW85-1
KEGG pathway abaz00999
Class: Metabolism > Biosynthesis of other secondary metabolites
